Glycolysis/gluconeogenesis in Shigella dysenteriae 155 74
Subsystem of AGORA2 Shigella dysenteriae 155 74, a genome-scale metabolic model of Shigella dysenteriae 155 74, version 2.01. It holds 31 reactions and 36 genes.

reaction | equation | compartment | EC | gene rule | PMID
6PHBG: 6-phospho-beta-glucosidase | Water + Salicin 6-phosphate => 2-(Hydroxymethyl)phenol + D-Glucose 6-phosphate | cytosol | 3.2.1.86 | SD15574_RS08165 or SD15574_RS15430 | -
G6PI: alpha-D-Glucose 6-phosphate ketol-isomerase | D-Glucose 6-phosphate <=> beta-D-glucose 6-phosphate | cytosol | 5.3.1.9 | SD15574_RS01770 | -
G6PI3: beta-D-Glucose 6-phosphate ketol-isomerase | beta-D-glucose 6-phosphate <=> D-Fructose 6-phosphate | cytosol | 5.3.1.9 | SD15574_RS01770 | -
PFK: Phosphofructokinase | ATP + D-Fructose 6-phosphate => ADP + D-Fructose 1,6-bisphosphate + proton | cytosol | 2.7.1.11 | 766142.3.1918_23.peg or 766142.3.4477_22.peg | -
FBA: Fructose-Bisphosphate Aldolase | D-Fructose 1,6-bisphosphate <=> Dihydroxyacetone phosphate + Glyceraldehyde 3-phosphate | cytosol | 4.1.2.13 | 766142.3.2368_4.peg or 766142.3.3437_5.peg | -
TPI: Triose-Phosphate Isomerase | Dihydroxyacetone phosphate <=> Glyceraldehyde 3-phosphate | cytosol | 5.3.1.1 | 766142.3.4474_45.peg | -
FBP: Fructose-Bisphosphatase | D-Fructose 1,6-bisphosphate + Water => D-Fructose 6-phosphate + hydrogenphosphate | cytosol | 3.1.3.11 | 766142.3.3426_10.peg or 766142.3.3427_10.peg or 766142.3.4468_10.peg or 766142.3.5231_8.peg | -
PGI: Glucose-6-Phosphate Isomerase | D-Glucose 6-phosphate <=> D-Fructose 6-phosphate | cytosol | 5.3.1.9 | 766142.3.4965_27.peg | -
PGMT2: phosphoglucomutase | beta D-Glucose 1-phosphate <=> beta-D-glucose 6-phosphate | cytosol | 5.4.2.2 | SD15574_RS20130 | -
PGMT: Phosphoglucomutase | D-Glucose 1-phosphate <=> D-Glucose 6-phosphate | cytosol | 5.4.2.2, 5.4.2.5, 5.4.2.8 | SD15574_RS17900 | -
6PHBG2: Salicin 6 phosphate glucohydrolase | Water + Salicin 6-phosphate => 2-(Hydroxymethyl)phenol + beta-D-glucose 6-phosphate | cytosol | 3.2.1.86 | SD15574_RS08165 or SD15574_RS15430 | -
AB6PGH: Arbutin 6-phosphate glucohydrolase | Arbutin 6-phosphate + Water => D-Glucose 6-phosphate + Hydroquinone | cytosol | 3.2.1.86 | SD15574_RS15430 or SD15574_RS08165 | -
AB6PGH2: Arbutin 6-phosphate glucohydrolase | Arbutin 6-phosphate + Water => beta-D-glucose 6-phosphate + Hydroquinone | cytosol | 3.2.1.86 | SD15574_RS15430 or SD15574_RS08165 | -
ACS: Acetyl Coenzyme A Synthetase | Acetate + ATP + Coenzyme A => Acetyl-CoA + AMP + Diphosphate | cytosol | 6.2.1.1 | SD15574_RS02010 | -
PDHbr: pyruvate dehydrogenase (dihydrolipoamide) reversible | S-Acetyldihydrolipoamide + Coenzyme A <=> Acetyl-CoA + dihydrolipoamide | cytosol | 2.3.1.12 | SD15574_RS21190 | -
PDHc: pyruvate dehydrogenase (dihydrolipoamide dehydrogenase) | dihydrolipoamide + Nicotinamide adenine dinucleotide => proton + lipoamide + Nicotinamide adenine dinucleotide - reduced | cytosol | 1.8.1.4 | SD15574_RS21185 or SD15574_RS21185 | -
ALCD2x: alcohol dehydrogenase (ethanol) | Ethanol + Nicotinamide adenine dinucleotide <=> Acetaldehyde + proton + Nicotinamide adenine dinucleotide - reduced | cytosol | 1.1.1.1, 1.1.1.71 | SD15574_RS00565 or SD15574_RS02905 or SD15574_RS19705 or SD15574_RS15245 | -
BGLA1: 6-phospho-beta-glucosidase | 6-Phospho-beta-D-glucosyl-(1,4)-D-glucose + Water => D-Glucose 6-phosphate + D-glucose | cytosol | 3.2.1.86 | SD15574_RS15430 or SD15574_RS08165 | -
GALM1r: aldose 1-epimerase (glucose), reversible | beta D-glucose <=> D-glucose | cytosol | 5.1.3.3 | SD15574_RS17620 | -
HEX1: Hexokinase (D-Glucose:ATP) | ATP + D-glucose => ADP + D-Glucose 6-phosphate + proton | cytosol | 2.7.1.1, 2.7.1.2 | SD15574_RS10875 | -
ENO: Enolase | D-Glycerate 2-phosphate <=> Water + Phosphoenolpyruvate | cytosol | 4.2.1.11 | 766142.3.3104_3.peg | -
PYK: Pyruvate Kinase | ADP + proton + Phosphoenolpyruvate => ATP + Pyruvate | cytosol | 2.7.1.40 | 766142.3.1567_36.peg or 766142.3.1870_36.peg | -
LDH_L: L-Lactate Dehydrogenase | L-lactate + Nicotinamide adenine dinucleotide <=> proton + Nicotinamide adenine dinucleotide - reduced + Pyruvate | cytosol | 1.1.1.27 | SD15574_RS02705 | -
PPS: phosphoenolpyruvate synthase | ATP + Water + Pyruvate => AMP + 2 proton + Phosphoenolpyruvate + hydrogenphosphate | cytosol | 2.7.9.2 | SD15574_RS14630 | -
FRUK: fructose-1-phosphate kinase | ATP + D-Fructose 1-phosphate => ADP + D-Fructose 1,6-bisphosphate + proton | cytosol | 2.7.1.56 | SD15574_RS17075 and unknown gene | -
GLGC: glucose-1-phosphate adenylyltransferase | ATP + D-Glucose 1-phosphate + proton => ADP alpha-D-glucoside(2-) + Diphosphate | cytosol | 2.7.7.27 | SD15574_RS05345 and unknown gene | -
HEXb: ATPD-glucose 6-phosphotransferase | ATP + beta D-glucose => ADP + beta-D-glucose 6-phosphate + proton | cytosol | 2.7.1.1 | SD15574_RS10875 | -
PFK_2: Phosphofructokinase | ATP + D-Tagatose 6-phosphate => ADP + proton + D-Tagatose 1,6-biphosphate | cytosol | 2.7.1.11 | (SD15574_RS17075 and unknown gene) or SD15574_RS03830 | -
PGM: Phosphoglycerate Mutase | D-Glycerate 2-phosphate <=> 3-Phospho-D-glycerate | cytosol | 5.4.2.1, 5.4.2.11, 5.4.2.12 | 766142.3.107_33.peg or 766142.3.1105_33.peg | -
PGK: Phosphoglycerate Kinase | 3-Phospho-D-glycerate + ATP <=> 3-Phospho-D-glyceroyl phosphate + ADP | cytosol | 2.7.2.3 | 766142.3.3436_30.peg | -
ACYP: Acylphosphatase | 3-Phospho-D-glyceroyl phosphate + Water => 3-Phospho-D-glycerate + proton + hydrogenphosphate | cytosol | 3.6.1.7 | SD15574_RS16655 | -

Genes: SD15574_RS08165, SD15574_RS15430, SD15574_RS02010, SD15574_RS16655, SD15574_RS00565, SD15574_RS02905, SD15574_RS19705, SD15574_RS15245, 766142.3.3104_3.peg, 766142.3.2368_4.peg, 766142.3.3437_5.peg, 766142.3.3426_10.peg, 766142.3.3427_10.peg, 766142.3.4468_10.peg, 766142.3.5231_8.peg, SD15574_RS17075, SD15574_RS01770, SD15574_RS17620, SD15574_RS05345, SD15574_RS10875, SD15574_RS02705, SD15574_RS21190, SD15574_RS21185, 766142.3.1918_23.peg, 766142.3.4477_22.peg, SD15574_RS03830, 766142.3.4965_27.peg, 766142.3.3436_30.peg, 766142.3.107_33.peg, 766142.3.1105_33.peg, SD15574_RS17900, SD15574_RS20130, SD15574_RS14630, 766142.3.1567_36.peg, 766142.3.1870_36.peg, 766142.3.4474_45.peg